A KEGG organism pathway
Organism: Nicotiana tomentosiformis (Eukaryotes > Plants > Eudicots > Nightshade family) (part 2 of 2)
Derived from the reference map by orthology, which does not show that the pathway is active here.

## Further reactions
  4-Aminobutanoate <=> Succinate semialdehyde. 4-Aminobutanoate + Pyruvate <=> Succinate semialdehyde + L-Alanine (R10178, EC 2.6.1.96). Catalysed by 4-aminobutyrate---pyruvate transaminase: 104088989, 104094231, 104104015.
  L-Glutamate <=> L-Glutamyl-tRNA(Glu). tRNA(Glu) + L-Glutamate + ATP <=> L-Glutamyl-tRNA(Glu) + Diphosphate + AMP (R05578, EC 6.1.1.17). Catalysed by glutamyl-tRNA synthetase: 104107528, 104108636, 104114208.
  L-Glutamyl-tRNA(Glu) <=> (S)-4-Amino-5-oxopentanoate. L-Glutamyl-tRNA(Glu) + NADPH + H+ <=> (S)-4-Amino-5-oxopentanoate + tRNA(Glu) + NADP+ (R04109, EC 1.2.1.70). Catalysed by glutamyl-tRNA reductase: 104098341, 104105312.
  (S)-4-Amino-5-oxopentanoate <=> 5-Aminolevulinate. 5-Aminolevulinate <=> (S)-4-Amino-5-oxopentanoate (R02272, EC 5.4.3.8). Catalysed by glutamate-1-semialdehyde 2,1-aminomutase: 104107841.
  5-Aminolevulinate <=> Porphobilinogen. 2 5-Aminolevulinate <=> Porphobilinogen + 2 H2O (R00036, EC 4.2.1.24). Catalysed by porphobilinogen synthase: 104092888.
  Porphobilinogen <=> Hydroxymethylbilane. 4 Porphobilinogen + H2O <=> Hydroxymethylbilane + 4 Ammonia (R00084, EC 2.5.1.61). Catalysed by hydroxymethylbilane synthase: 104097736, 104103836.
  Hydroxymethylbilane <=> Uroporphyrinogen III. Hydroxymethylbilane <=> Uroporphyrinogen III + H2O (R03165, EC 4.2.1.75). Catalysed by uroporphyrinogen-III synthase: 104101896.
  Uroporphyrinogen III <=> Precorrin 2. 2 S-Adenosyl-L-methionine + Uroporphyrinogen III <=> 2 S-Adenosyl-L-homocysteine + Precorrin 2 (R03194, EC 2.1.1.107). Catalysed by uroporphyrin-III C-methyltransferase: 104116919.
  Isocitrate <=> Glyoxylate. Isocitrate <=> Succinate + Glyoxylate (R00479, EC 4.1.3.1). Catalysed by isocitrate/methylisocitrate lyase: 104108609.
  Isocitrate <=> 2-Oxoglutarate. Isocitrate + NAD+ <=> 2-Oxoglutarate + CO2 + NADH + H+ (R00709, EC 1.1.1.41). Catalysed by isocitrate dehydrogenase (NAD+): 104084987, 104087001, 104099916, 104117338.
  3-Phospho-D-glycerate <=> 3-Phosphonooxypyruvate. 3-Phospho-D-glycerate + NAD+ <=> 3-Phosphonooxypyruvate + NADH + H+ (R01513, EC 1.1.1.95). Catalysed by D-3-phosphoglycerate dehydrogenase / 2-oxoglutarate reductase: 104086700, 104098438, 104104566.
  D-Glyceraldehyde 3-phosphate <=> 3-Phospho-D-glycerate. D-Glyceraldehyde 3-phosphate + NADP+ + H2O <=> 3-Phospho-D-glycerate + NADPH + H+ (R01058, EC 1.2.1.9). Catalysed by glyceraldehyde-3-phosphate dehydrogenase (NADP+): 104091199.
  D-Fructose 6-phosphate <=> D-Fructose 1,6-bisphosphate. Diphosphate + D-Fructose 6-phosphate <=> Orthophosphate + D-Fructose 1,6-bisphosphate (R00764, EC 2.7.1.90). Catalysed by diphosphate-dependent phosphofructokinase: 104101708, 104102131, 104104211, 104112542.
  D-Ribose 5-phosphate <=> 5-Phospho-alpha-D-ribose 1-diphosphate. ATP + D-Ribose 5-phosphate <=> AMP + 5-Phospho-alpha-D-ribose 1-diphosphate (R01049, EC 2.7.6.1). Catalysed by ribose-phosphate pyrophosphokinase: 104105906, 104112180, 104112714.
  L-Pipecolate <=> (S)-2,3,4,5-Tetrahydropyridine-2-carboxylate. L-Pipecolate + Oxygen <=> (S)-2,3,4,5-Tetrahydropyridine-2-carboxylate + Hydrogen peroxide (R02204, EC 1.5.3.7). Catalysed by sarcosine oxidase / L-pipecolate oxidase: 104120842.
  L-2-Aminoadipate 6-semialdehyde <=> L-2-Aminoadipate. L-2-Aminoadipate 6-semialdehyde + NAD+ + H2O <=> L-2-Aminoadipate + NADH + H+ (R03102, EC 1.2.1.31). Catalysed by aldehyde dehydrogenase family 7 member A1: 104107938.
  L-2-Aminoadipate 6-semialdehyde <=> L-2-Aminoadipate. L-2-Aminoadipate 6-semialdehyde + NADP+ + H2O <=> L-2-Aminoadipate + NADPH + H+ (R03103, EC 1.2.1.31). Catalysed by aldehyde dehydrogenase family 7 member A1: 104107938.
  L-Serine <=> O-Acetyl-L-serine. L-Serine + Acetyl-CoA <=> O-Acetyl-L-serine + CoA (R00586, EC 2.3.1.30). Catalysed by serine O-acetyltransferase: 104089014, 104098677, 104104333, 104105859.
  Hydrogen sulfide + O-Acetyl-L-serine <=> Acetate + L-Cysteine. O-Acetyl-L-serine + Hydrogen sulfide <=> L-Cysteine + Acetate (R00897, EC 2.5.1.47). Catalysed by cysteine synthase: 104089125, 104093707, 104098033, 104104167, 104115025; L-3-cyanoalanine synthase/ cysteine synthase: 104117492, 104118550.
  L-Serine <=> 5,10-Methylenetetrahydromethanopterin. L-Serine + 5,6,7,8-Tetrahydromethanopterin <=> 5,10-Methylenetetrahydromethanopterin + Glycine + H2O (R09099, EC 2.1.2.1). Catalysed by glycine hydroxymethyltransferase: 104088302, 104093622, 104098257, 104099430, 104100929, 104108859, 104109121, 104109178, 104118614.
  2-Phospho-D-glycerate <=> 3-Phospho-D-glycerate (R01518, EC 5.4.2.11, 5.4.2.12). Catalysed by 2,3-bisphosphoglycerate-dependent phosphoglycerate mutase: 104099834, 104113685; 2,3-bisphosphoglycerate-independent phosphoglycerate mutase: 104093817; 2,3-bisphosphoglycerate-dependent phosphoglycerate mutase: 104087060.
  alpha-D-Glucose 6-phosphate <=> beta-D-Fructose 6-phosphate (R02740, EC 5.3.1.9). Catalysed by glucose-6-phosphate isomerase: 104086554, 104094583.
  Homogentisate <=> 4-Maleylacetoacetate. Homogentisate + Oxygen <=> 4-Maleylacetoacetate (R02519, EC 1.13.11.5). Catalysed by homogentisate 1,2-dioxygenase: 104093200.
  4-Maleylacetoacetate <=> 4-Fumarylacetoacetate (R03181, EC 5.2.1.2). Catalysed by maleylacetoacetate isomerase: 104099590, 104105521.
  3-Fumarylpyruvate <=> Fumarate + Pyruvate. 3-Fumarylpyruvate + H2O <=> Fumarate + Pyruvate (R01085, EC 3.7.1.5). Catalysed by acylpyruvate hydrolase: 104113653.
  Formate <=> CO2. Formate + NAD+ <=> H+ + CO2 + NADH (R00519, EC 1.17.1.9). Catalysed by formate dehydrogenase: 104114210.
  S-(Hydroxymethyl)glutathione <=> S-Formylglutathione. S-(Hydroxymethyl)glutathione + NAD+ <=> S-Formylglutathione + NADH + H+ (R06983, EC 1.1.1.284). Catalysed by S-(hydroxymethyl)glutathione dehydrogenase / alcohol dehydrogenase: 104100122, 104106353, 104118260, 104119691.
  D-Gluconic acid <=> 6-Phospho-D-gluconate. ATP + D-Gluconic acid <=> ADP + 6-Phospho-D-gluconate (R01737, EC 2.7.1.12). Catalysed by gluconokinase: 104121362.
  L-Aspartate 4-semialdehyde <=> (2S,4S)-4-Hydroxy-2,3,4,5-tetrahydrodipicolinate. L-Aspartate 4-semialdehyde + Pyruvate <=> (2S,4S)-4-Hydroxy-2,3,4,5-tetrahydrodipicolinate + H2O (R10147, EC 4.3.3.7). Catalysed by 4-hydroxy-tetrahydrodipicolinate synthase: 104118024.
  Xanthine <=> Urate. Xanthine + NAD+ + H2O <=> Urate + NADH + H+ (R02103, EC 1.17.1.4). Catalysed by xanthine dehydrogenase/oxidase: 104111014.
  Urate <=> 5-Hydroxyisourate. Urate + Oxygen + H2O <=> 5-Hydroxyisourate + Hydrogen peroxide (R02106, EC 1.7.3.3). Catalysed by urate oxidase: 104091371.
  (S)-Allantoin <=> Allantoate. (S)-Allantoin + H2O <=> Allantoate (R02425, EC 3.5.2.5). Catalysed by allantoinase: 104089728.
  Urea <=> HCO3- + Ammonia. Urea + 2 H2O <=> HCO3- + 2 Ammonia (R13420, EC 3.5.1.5). Catalysed by urease: 104108508.
  Ammonia <=> L-Glutamine. ATP + L-Glutamate + Ammonia <=> ADP + Orthophosphate + L-Glutamine (R00253, EC 6.3.1.2). Catalysed by glutamine synthetase: 104107070, 104119270, 104119980, 104121330.
  (S)-Ureidoglycolate <=> Ammonia + CO2. (S)-Ureidoglycolate + H2O <=> Glyoxylate + 2 Ammonia + CO2 (R00469, EC 3.5.1.116). Catalysed by ureidoglycolate amidohydrolase: 104119778.
  Allantoate <=> (S)-Ureidoglycine. Allantoate + H2O <=> (S)-Ureidoglycine + Ammonia + CO2 (R02423, EC 3.5.3.9). Catalysed by allantoate deiminase: 104118617.
  (S)-Ureidoglycine <=> (S)-Ureidoglycolate. (S)-Ureidoglycine + H2O <=> (S)-Ureidoglycolate + Ammonia (R05554, EC 3.5.3.26). Catalysed by (S)-ureidoglycine aminohydrolase: 104106488.
  1,3,7-Trimethyluric acid <=> 3,6,8-Trimethylallantoin. 1,3,7-Trimethyluric acid + Oxygen + 2 H2O <=> 3,6,8-Trimethylallantoin + CO2 + Hydrogen peroxide (R07981, EC 1.7.3.3). Catalysed by urate oxidase: 104091371.
  Acrylic acid <=> Acrylamide. Acrylic acid + Ammonia <=> Acrylamide + H2O (R05551, EC 3.5.1.4). Catalysed by amidase: 104087255, 104104316, 104108170, 104120691, 108946518.
  Sulfate <=> Adenylyl sulfate. ADP + Sulfate <=> Orthophosphate + Adenylyl sulfate (R00530, EC 2.7.7.5). Catalysed by sulfate adenylyltransferase (ADP) / adenylylsulfatase: 104117636.
  3'-Phosphoadenylyl sulfate <=> Adenylyl sulfate. 3'-Phosphoadenylyl sulfate + H2O <=> Adenylyl sulfate + Orthophosphate (R00508, EC 3.1.3.7). Catalysed by 3'(2'), 5'-bisphosphate nucleotidase: 104096841, 104099527, 104106017, 104119414, 104119626; 3'(2'), 5'-bisphosphate nucleotidase / inositol polyphosphate 1-phosphatase: 104116454.
  Sulfite <=> Sulfate. Sulfite + Oxygen + H2O <=> Sulfate + Hydrogen peroxide (R00533, EC 1.8.3.1). Catalysed by sulfite oxidase: 104107630, 104112196.
  Sulfite <=> Adenylyl sulfate. AMP + Sulfite + Glutathione disulfide <=> Adenylyl sulfate + 2 Glutathione (R05717, EC 1.8.4.9). Catalysed by adenylyl-sulfate reductase (glutathione): 104098181, 104106256, 104111505.
  S-Sulfanylglutathione <=> Sulfite. S-Sulfanylglutathione + Oxygen + H2O <=> Glutathione + Sulfite (R08678, EC 1.13.11.18). Catalysed by sulfur dioxygenase: 104097396, 104108865.
  Methanethiol <=> Hydrogen sulfide. Methanethiol + Oxygen + H2O <=> Hydrogen sulfide + Formaldehyde + Hydrogen peroxide (R01851, EC 1.8.3.4). Catalysed by methanethiol oxidase: 104086854, 104100233.
  Thiosulfate <=> Sulfite. Thiosulfate + Cyanide ion <=> Sulfite + Thiocyanate (R01931, EC 2.8.1.1). Catalysed by thiosulfate/3-mercaptopyruvate sulfurtransferase: 104085184, 104101911.
  D-Glucose 1-phosphate <=> UDP-glucose. UTP + D-Glucose 1-phosphate <=> Diphosphate + UDP-glucose (R00289, EC 2.7.7.64, 2.7.7.9). Catalysed by UTP--glucose-1-phosphate uridylyltransferase: 104094835, 104108892, 104117584; UDP-sugar pyrophosphorylase: 104119089.
  UDP-glucose <=> UDP-glucuronate. UDP-glucose + H2O + 2 NAD+ <=> UDP-glucuronate + 2 NADH + 2 H+ (R00286, EC 1.1.1.22). Catalysed by UDPglucose 6-dehydrogenase: 104085341, 104088823, 104092919, 104120243.
  O-Phospho-L-serine <=> L-Serine. O-Phospho-L-serine + H2O <=> L-Serine + Orthophosphate (R00582, EC 3.1.3.3). Catalysed by phosphoserine phosphatase: 104101817, 104115923.
  Ethanol <=> Acetaldehyde. Ethanol + NADP+ <=> Acetaldehyde + NADPH + H+ (R00746, EC 1.1.1.2). Catalysed by alcohol dehydrogenase (NADP+): 104097840, 104108274, 104112826.
  Ethanol <=> Acetaldehyde. Ethanol + NAD+ <=> Acetaldehyde + NADH + H+ (R00754, EC 1.1.1.1). Catalysed by alcohol dehydrogenase: 104101051, 104116335; S-(hydroxymethyl)glutathione dehydrogenase / alcohol dehydrogenase: 104100122, 104106353, 104118260, 104119691; alcohol dehydrogenase class-P: 104090195, 104115832.
  D-Fructose 1-phosphate <=> Glycerone phosphate. D-Fructose 1-phosphate <=> Glycerone phosphate + D-Glyceraldehyde (R02568, EC 4.1.2.13). Catalysed by fructose-bisphosphate aldolase, class I: 104089017, 104089863, 104095422, 104106960, 104110146, 104112681, 104113388, 104121119.
  alpha-D-Glucose <=> beta-D-Glucose (R01602, EC 5.1.3.3). Catalysed by aldose 1-epimerase: 104089908, 104108096, 104112518, 104115497, 104115498, 104115499, 104115500, 104115501.
  beta-D-Glucose <=> beta-D-Glucose 6-phosphate. ATP + beta-D-Glucose <=> ADP + beta-D-Glucose 6-phosphate (R01600, EC 2.7.1.1). Catalysed by hexokinase: 104097075, 104100202, 104100898, 104113874, 104114026, 104117042.
  alpha-D-Glucose <=> alpha-D-Glucose 6-phosphate. ATP + alpha-D-Glucose <=> ADP + alpha-D-Glucose 6-phosphate (R01786, EC 2.7.1.1). Catalysed by hexokinase: 104097075, 104100202, 104100898, 104113874, 104114026, 104117042.
  D-Glucose 1-phosphate <=> alpha-D-Glucose 6-phosphate (R00959, EC 5.4.2.2). Catalysed by phosphoglucomutase: 104099592, 104109955, 104114540.
  Benzoyl phosphate <=> Benzoate. Benzoyl phosphate + H2O <=> Benzoate + Orthophosphate (R01421, EC 3.6.1.7). Catalysed by acylphosphatase: 104109373.
  D-Glucuronate <=> D-Glucuronate 1-phosphate. ATP + D-Glucuronate <=> ADP + D-Glucuronate 1-phosphate (R01476, EC 2.7.1.43). Catalysed by glucuronokinase: 104113784.
  D-Glucuronate 1-phosphate <=> UDP-glucuronate. UTP + D-Glucuronate 1-phosphate <=> Diphosphate + UDP-glucuronate (R01381, EC 2.7.7.64). Catalysed by UDP-sugar pyrophosphorylase: 104119089.
  Pyridoxine <=> Pyridoxal. Pyridoxine + NADP+ <=> Pyridoxal + NADPH + H+ (R01708, EC 1.1.1.65). Catalysed by pyridoxine 4-dehydrogenase: 104105258.
  Pyridoxamine <=> Pyridoxal. Pyridoxamine + H2O + Oxygen <=> Pyridoxal + Ammonia + Hydrogen peroxide (R01710, EC 1.4.3.5). Catalysed by pyridoxamine 5'-phosphate oxidase: 104112650; pyridoxal 5'-phosphate synthase / NAD(P)H-hydrate epimerase: 104101730.
  Pyridoxine <=> Pyridoxal. Pyridoxine + Oxygen <=> Pyridoxal + Hydrogen peroxide (R01711, EC 1.4.3.5). Catalysed by pyridoxamine 5'-phosphate oxidase: 104112650; pyridoxal 5'-phosphate synthase / NAD(P)H-hydrate epimerase: 104101730.
  L-Homoserine <=> O-Phospho-L-homoserine. ATP + L-Homoserine <=> ADP + O-Phospho-L-homoserine (R01771, EC 2.7.1.39). Catalysed by homoserine kinase: 104102711, 104109473.
  O-Phospho-L-homoserine <=> L-Threonine. O-Phospho-L-homoserine + H2O <=> L-Threonine + Orthophosphate (R01466, EC 4.2.3.1). Catalysed by threonine synthase: 104091622, 104110295, 104115244.
  L-Threonine <=> Glycine. L-Threonine <=> Glycine + Acetaldehyde (R00751, EC 4.1.2.48). Catalysed by threonine aldolase: 104121285.
  L-Homoserine <=> L-Aspartate 4-semialdehyde. L-Homoserine + NAD+ <=> L-Aspartate 4-semialdehyde + NADH + H+ (R01773, EC 1.1.1.3). Catalysed by bifunctional aspartokinase / homoserine dehydrogenase 1: 104114822, 104121089.
  L-Homoserine <=> L-Aspartate 4-semialdehyde. L-Homoserine + NADP+ <=> L-Aspartate 4-semialdehyde + NADPH + H+ (R01775, EC 1.1.1.3). Catalysed by bifunctional aspartokinase / homoserine dehydrogenase 1: 104114822, 104121089.
  Pectin <=> Pectate. Pectin + n H2O <=> n Methanol + Pectate (R02362, EC 3.1.1.11). Catalysed by pectinesterase: 104085182, 104087068, 104087084, 104087536, 104088670, 104088701, 104089127, 104089379, 104090930, 104090936, 104090945, 104092196, 104092294, 104092776, 104094721, 104095164, 104095238, 104095420, 104095642, 104096067, 104096866, 104097805, 104097807, 104100889, 104102974, 104103468, 104104904, 104104907, 104105279, 104105805, 104107413, 104107665, 104108021, 104111349, 104112007, 104113017, 104113040, 104114286, 104114414, 104116344, 104117257, 104117948, 104118444, 104118445, 104118953, 104119011, 104119012.
  Pectate <=> Digalacturonate. Pectate + H2O <=> Digalacturonate + Pectate (R02360, EC 3.2.1.15). Catalysed by polygalacturonase: 104085376, 104085539, 104087465, 104089507, 104089628, 104090438, 104091911, 104093923, 104097152, 104097313, 104099764, 104099928, 104100682, 104101546, 104101600, 104106678, 104107168, 104108070, 104108071, 104111806, 104114457.
  Digalacturonate <=> D-Galacturonate. Digalacturonate + H2O <=> 2 D-Galacturonate (R07413, EC 3.2.1.67). Catalysed by galacturan 1,4-alpha-galacturonidase: 104084437, 104087111, 104092493, 104093262, 104094997, 104096347, 104105794, 104109210, 104110665.
  Pectate <=> 4-(4-Deoxy-alpha-D-gluc-4-enuronosyl)-D-galacturonate. Pectate <=> 4-(4-Deoxy-alpha-D-gluc-4-enuronosyl)-D-galacturonate + Pectate (R02361, EC 4.2.2.2). Catalysed by pectate lyase: 104084748, 104085380, 104085382, 104087948, 104090205, 104090523, 104094074, 104094564, 104094566, 104094786, 104094914, 104095397, 104095398, 104099437, 104103534, 104107545, 104108263, 104109833, 104111984, 104113984, 104115571, 104116004, 104117707, 104117830, 104119236, 104121067.
  (S)-Lactate <=> Pyruvate. (S)-Lactate + NAD+ <=> Pyruvate + NADH + H+ (R00703, EC 1.1.1.27). Catalysed by L-lactate dehydrogenase: 104094615, 104097700, 104114931.
  6-Hydroxyhexanoic acid <=> Adipate semialdehyde. 6-Hydroxyhexanoic acid + NADP+ <=> Adipate semialdehyde + NADPH + H+ (R05231, EC 1.1.1.2). Catalysed by alcohol dehydrogenase (NADP+): 104097840, 104108274, 104112826.
  LL-2,6-Diaminoheptanedioate <=> meso-2,6-Diaminoheptanedioate (R02735, EC 5.1.1.7). Catalysed by diaminopimelate epimerase: 104094691.
  meso-2,6-Diaminoheptanedioate <=> L-Lysine. meso-2,6-Diaminoheptanedioate <=> L-Lysine + CO2 (R00451, EC 4.1.1.20). Catalysed by diaminopimelate decarboxylase: 104105537.
  3-Hydroxy-3-(4-methylpent-3-en-1-yl)glutaryl-CoA <=> 7-Methyl-3-oxo-6-octenoyl-CoA. 3-Hydroxy-3-(4-methylpent-3-en-1-yl)glutaryl-CoA <=> 7-Methyl-3-oxo-6-octenoyl-CoA + Acetate (R08090, EC 4.1.3.4). Catalysed by hydroxymethylglutaryl-CoA lyase: 104085684, 104120156.
  (2E)-5-Methylhexa-2,4-dienoyl-CoA <=> 3-Hydroxy-5-methylhex-4-enoyl-CoA. (2E)-5-Methylhexa-2,4-dienoyl-CoA + H2O <=> 3-Hydroxy-5-methylhex-4-enoyl-CoA (R08093, EC 4.2.1.17). Catalysed by enoyl-CoA hydratase: 104110431.
  O-Phospho-L-serine <=> 3-Phosphonooxypyruvate. O-Phospho-L-serine + 2-Oxoglutarate <=> 3-Phosphonooxypyruvate + L-Glutamate (R04173, EC 2.6.1.52). Catalysed by phosphoserine aminotransferase: 104098679.
  2,3,4,5-Tetrahydrodipicolinate <=> (2S,4S)-4-Hydroxy-2,3,4,5-tetrahydrodipicolinate. 2,3,4,5-Tetrahydrodipicolinate + NAD+ + H2O <=> (2S,4S)-4-Hydroxy-2,3,4,5-tetrahydrodipicolinate + NADH + H+ (R04198, EC 1.17.1.8). Catalysed by 4-hydroxy-tetrahydrodipicolinate reductase: 104109192.
  2,3,4,5-Tetrahydrodipicolinate <=> (2S,4S)-4-Hydroxy-2,3,4,5-tetrahydrodipicolinate. 2,3,4,5-Tetrahydrodipicolinate + NADP+ + H2O <=> (2S,4S)-4-Hydroxy-2,3,4,5-tetrahydrodipicolinate + NADPH + H+ (R04199, EC 1.17.1.8). Catalysed by 4-hydroxy-tetrahydrodipicolinate reductase: 104109192.
  Chloroacetaldehyde <=> Chloroacetic acid. Chloroacetaldehyde + NAD+ + H2O <=> Chloroacetic acid + NADH + H+ (R05286, EC 1.2.1.3). Catalysed by aldehyde dehydrogenase (NAD+): 104087371, 104089966, 104095555, 104105620, 104109643.
  trans-3-Chloro-2-propene-1-ol <=> trans-3-Chloroallyl aldehyde. trans-3-Chloro-2-propene-1-ol + NAD+ <=> trans-3-Chloroallyl aldehyde + NADH + H+ (R05233, EC 1.1.1.1). Catalysed by alcohol dehydrogenase: 104101051, 104116335; S-(hydroxymethyl)glutathione dehydrogenase / alcohol dehydrogenase: 104100122, 104106353, 104118260, 104119691.
  trans-3-Chloroallyl aldehyde <=> trans-3-Chloroacrylic acid. trans-3-Chloroallyl aldehyde + H2O <=> trans-3-Chloroacrylic acid + 2 H+ (R05237, EC 1.2.1.3). Catalysed by aldehyde dehydrogenase (NAD+): 104087371, 104089966, 104095555, 104105620, 104109643.
  cis-3-Chloro-2-propene-1-ol <=> cis-3-Chloroallyl aldehyde. cis-3-Chloro-2-propene-1-ol + NAD+ <=> cis-3-Chloroallyl aldehyde + NADH + H+ (R05234, EC 1.1.1.1). Catalysed by alcohol dehydrogenase: 104101051, 104116335; S-(hydroxymethyl)glutathione dehydrogenase / alcohol dehydrogenase: 104100122, 104106353, 104118260, 104119691.
  cis-3-Chloroallyl aldehyde <=> cis-3-Chloroacrylic acid. cis-3-Chloroallyl aldehyde + H2O <=> cis-3-Chloroacrylic acid + 2 H+ (R05238, EC 1.2.1.3). Catalysed by aldehyde dehydrogenase (NAD+): 104087371, 104089966, 104095555, 104105620, 104109643.
  1-Hydroxymethylnaphthalene <=> 1-Naphthaldehyde. 1-Hydroxymethylnaphthalene + NAD+ <=> 1-Naphthaldehyde + NADH + H+ (R06917, EC 1.1.1.1). Catalysed by alcohol dehydrogenase: 104101051, 104116335; S-(hydroxymethyl)glutathione dehydrogenase / alcohol dehydrogenase: 104100122, 104106353, 104118260, 104119691.
  (2-Naphthyl)methanol <=> 2-Naphthaldehyde. (2-Naphthyl)methanol + NAD+ <=> 2-Naphthaldehyde + NADH + H+ (R06927, EC 1.1.1.1). Catalysed by alcohol dehydrogenase: 104101051, 104116335; S-(hydroxymethyl)glutathione dehydrogenase / alcohol dehydrogenase: 104100122, 104106353, 104118260, 104119691.
  2-Phenylacetamide <=> Phenylacetic acid. 2-Phenylacetamide + H2O <=> Phenylacetic acid + Ammonia (R02540, EC 3.5.1.4). Catalysed by amidase: 104087255, 104104316, 104108170, 104120691, 108946518.
  Benzamide <=> Benzoate. Benzamide + H2O <=> Benzoate + Ammonia (R05590, EC 3.5.1.4). Catalysed by amidase: 104087255, 104104316, 104108170, 104120691, 108946518.
  (R)-Lactate <=> Methylglyoxal. (R)-Lactate <=> Methylglyoxal + H2O (R09796, EC 4.2.1.130). Catalysed by D-lactate dehydratase: 104106699.

## Other genes on the map
  104109557: probable isoprenylcysteine alpha-carbonyl methylesterase ICMEL1 [K15889; EC 3.1.1.-]
  104114848: probable isoprenylcysteine alpha-carbonyl methylesterase ICMEL2 isoform X1 [K15889; EC 3.1.1.-]

This pathway is Microbial metabolism in diverse environments - Nicotiana tomentosiformis.
KEGG pathway nto01120

## Modules complete in this genome
  Pentose phosphate pathway (Pentose phosphate cycle) (M00004)
  Pentose phosphate pathway, oxidative phase, glucose-6P => ribulose-5P (M00006)
  Pentose phosphate pathway, non-oxidative phase, fructose-6P => ribose-5P (M00007)
  C4-dicarboxylic acid cycle, phosphoenolpyruvate carboxykinase type (M00170)
  C4-dicarboxylic acid cycle, NAD - malic enzyme type (M00171)
  C4-dicarboxylic acid cycle, NADP - malic enzyme type (M00172)
  Assimilatory nitrate reduction, nitrate => ammonia (M00531)
  CAM (Crassulacean acid metabolism), dark (M00168)
  Reductive pentose phosphate cycle (Calvin cycle) (M00165)
  CAM (Crassulacean acid metabolism), light (M00169)
